G_Pentose phosphate pathway;Carbon fixation in an organism or community that the file does not name
Subsystem of nies144 (asaldivar93/haematococcus_lacustris), a genome-scale metabolic model of an organism or community that the file does not name. It holds 4 reactions and 3 genes.

reaction | equation | compartment | EC | gene rule | PMID
ribose-5-phosphate isomerase | alpha-D-Ribose 5-phosphate <-> D-Ribulose 5-phosphate | chloroplast | 5.3.1.6 | GFH17562.1 | -
D-Ribulose-5-Phosphate 3-Epimerase | D-Ribulose 5-phosphate <-> D-Xylulose 5-phosphate | chloroplast | 5.1.3.1 | GFH09327.1 | -
transketolase 1 | alpha-D-Ribose 5-phosphate + D-Xylulose 5-phosphate <-> D-glyceraldehyde 3-phosphate + Sedoheptulose 7-phosphate | chloroplast | 2.2.1.1 | GFH20053.1 | -
transketolase 2 | D-Erythrose 4-phosphate + D-Xylulose 5-phosphate <-> beta-D-Fructose 6-phosphate + D-glyceraldehyde 3-phosphate | chloroplast | 2.2.1.1 | GFH20053.1 | -